Path2Models BMID000000140607: Novobiocin biosynthesis
Organism: Methanococcus vannielii (strain SB / ATCC 35089 / DSM 1224)
2 reactions and 5 genes.
The model assigns no subsystems; reactions are grouped by the KEGG pathway of their KEGG reaction, so a group may be only a fragment of its pathway. Arrows are two-way because the pipeline did not curate directions.

- 2-oxoglutarate + L-tyrosine zwitterion <=> 3-(4-hydroxyphenyl)pyruvate + L-glutamate in the intracellular. L-tyrosine:2-oxoglutarate aminotransferase (EC 2.6.1.1, 2.6.1.5, 2.6.1.57, 2.6.1.9), encoded by MEVAN_RS02030 or hisC or MetaCyc_GI04_1135_MONOMER.
- prephenate + NAD(+) <=> NADH(2-) + CO(2) + 3-(4-hydroxyphenyl)pyruvate in the intracellular. Prephenate:NAD+ oxidoreductase(decarboxylating) (EC 1.3.1.12, 1.3.1.43, 1.3.1.52), encoded by MEVAN_RS04215 or MetaCyc_GI04_840_MONOMER.

Genes: MEVAN_RS02030, hisC, MetaCyc_GI04_1135_MONOMER, MEVAN_RS04215, MetaCyc_GI04_840_MONOMER